Purine synthesis in Staphylococcus aureus subsp aureus str Newman
Subsystem of AGORA2 Staphylococcus aureus subsp aureus str Newman, a genome-scale metabolic model of Staphylococcus aureus subsp aureus str Newman, version 2.01. It holds 11 reactions and 11 genes.

- N6-(1,2-Dicarboxyethyl)-AMP <=> AMP + Fumarate in the cytosol. adenylsuccinate lyase (EC 4.3.2.2), encoded by CNH35_RS10845.
- (S)-2-[5-Amino-1-(5-phospho-D-ribosyl)imidazole-4-carboxamido]succinate <=> 5-Amino-1-(5-Phospho-D-ribosyl)imidazole-4-carboxamide + Fumarate in the cytosol. adenylosuccinate lyase (EC 4.3.2.2), encoded by CNH35_RS10845.
- 10-Formyltetrahydrofolate + 5-Amino-1-(5-Phospho-D-ribosyl)imidazole-4-carboxamide <=> 5-Formamido-1-(5-phospho-D-ribosyl)imidazole-4-carboxamide + 5,6,7,8-Tetrahydrofolate in the cytosol. Phosphoribosylaminoimidazolecarboxamide Formyltransferase (EC 2.1.2.3), encoded by 426430.8.1016_12.peg.
- H2O + IMP <=> 5-Formamido-1-(5-phospho-D-ribosyl)imidazole-4-carboxamide in the cytosol. IMP Cyclohydrolase (EC 2.1.2.3, 3.5.4.10), encoded by 426430.8.1016_12.peg.
- L-glutamine + H2O + 5-Phospho-alpha-D-ribose 1-diphosphate => L-glutamate + Diphosphate + 5-Phospho-beta-D-ribosylamine in the cytosol. Glutamine Phosphoribosyldiphosphate Amidotransferase (EC 2.4.2.14), encoded by 426430.8.1013.peg.
- ATP + Glycine + 5-Phospho-beta-D-ribosylamine => ADP + N1-(5-Phospho-D-ribosyl)glycinamide + H+ + phosphate in the cytosol. phosphoribosylglycinamide synthetase (EC 6.3.4.13), encoded by 426430.8.1017.peg.
- 10-Formyltetrahydrofolate + N1-(5-Phospho-D-ribosyl)glycinamide => N2-Formyl-N1-(5-phospho-D-ribosyl)glycinamide + H+ + 5,6,7,8-Tetrahydrofolate in the cytosol. phosphoribosylglycinamide formyltransferase, irreversible (EC 2.1.2.2), encoded by 426430.8.1015_3.peg.
- ATP + N2-Formyl-N1-(5-phospho-D-ribosyl)glycinamide + L-glutamine + H2O => ADP + 2-(Formamido)-N1-(5-phospho-D-ribosyl)acetamidine + L-glutamate + H+ + phosphate in the cytosol. Phosphoribosylformylglycinamidine Synthase (EC 6.3.5.3), encoded by 426430.8.1010_7.peg or 426430.8.1011_6.peg or 426430.8.1012_5.peg.
- ATP + 2-(Formamido)-N1-(5-phospho-D-ribosyl)acetamidine => ADP + 5-amino-1-(5-phospho-D-ribosyl)imidazole + 2 H+ + phosphate in the cytosol. phosphoribosylaminoimidazole synthase (EC 6.3.3.1), encoded by 426430.8.1014_8.peg.
- 5-amino-1-(5-phospho-D-ribosyl)imidazole + ATP + Bicarbonate => 5-amino-1-(5-phospho-D-ribosyl)imidazole-4-carboxylate + ADP + H+ + phosphate in the cytosol. Phosphoribosylaminoimidazole carboxylase (EC 4.1.1.21), encoded by 426430.8.1008_9.peg.
- 5-amino-1-(5-phospho-D-ribosyl)imidazole-4-carboxylate + L-aspartate + ATP => (S)-2-[5-Amino-1-(5-phospho-D-ribosyl)imidazole-4-carboxamido]succinate + ADP + H+ + phosphate in the cytosol. phosphoribosylaminoimidazolesuccinocarboxamide synthase (EC 6.3.2.6), encoded by 426430.8.1009_10.peg.